Pantothenate and CoA biosynthesis in an organism that the file does not name
Subsystem of Published model iRC1080, a genome-scale metabolic model of an organism that the file does not name. It holds 10 reactions and 10 genes.
The model file names no subsystems; reactions are grouped by the subsystem or pathway that their identifiers have in BiGG, VMH, KEGG or MetaCyc, so a group may be only a fragment of its pathway.

reaction | equation | compartment | EC | gene rule | PMID
pantoate---beta-alanine ligase | beta-Alanine + ATP + (R)-Pantoate -> AMP + 2 H+ + (R)-Pantothenate + Diphosphate | cytosol | 6.3.2.1 | CRv4_Au5.s2.g8605.t2 [CRv4_Au5_DOT_s2_DOT_g8605_DOT_t2] | -
2-dehydropantoate formaldehyde-lyase (3-methyl-2-oxobutanoate-forming) | 2-Dehydropantoate <-> 3-Methyl-2-oxobutanoate + Formaldehyde | cytosol | 2.1.2.11, 4.1.2.12 | CRv4_Au5.s12.g3245.t1 [CRv4_Au5_DOT_s12_DOT_g3245_DOT_t1] | -
CoA:apo-[acyl-carrier-protein] pantetheinephosphotransferase, chloroplast | Apo-[acyl-carrier-protein] + CoA <-> acyl carrier protein + Adenosine 3',5'-bisphosphate | chloroplast | 2.7.8.7 | CRv4_Au5.s1.g1339.t1 [CRv4_Au5_DOT_s1_DOT_g1339_DOT_t1] and CRv4_Au5.s13.g4608.t1 [CRv4_Au5_DOT_s13_DOT_g4608_DOT_t1] | -
ATP:pantothenoyl-L-cysteine 4'-phosphotransferase | N-((R)-pantothenoyl)-L-cysteine + ATP -> N-((R)-4-Phosphopantothenoyl)-L-cysteine + ADP + H+ | cytosol | 2.7.1.33 | CRv4_Au5.s13.g4514.t1 [CRv4_Au5_DOT_s13_DOT_g4514_DOT_t1] or CRv4_Au5.s13.g4889.t1 [CRv4_Au5_DOT_s13_DOT_g4889_DOT_t1] | -
ATP:pantetheine 4'-phosphotransferase | ATP + Pantetheine -> ADP + H+ + Pantetheine 4'-phosphate | cytosol | 2.7.1.33, 2.7.1.34 | CRv4_Au5.s13.g4514.t1 [CRv4_Au5_DOT_s13_DOT_g4514_DOT_t1] or CRv4_Au5.s13.g4889.t1 [CRv4_Au5_DOT_s13_DOT_g4889_DOT_t1] | -
5,10-Methylenetetrahydrofolate:3-methyl-2-oxobutanoate hydroxymethyltransferase | 3-Methyl-2-oxobutanoate + H2O + 5,10-Methylenetetrahydrofolate -> 2-Dehydropantoate + 5,6,7,8-Tetrahydrofolate | mitochondria | 2.1.2.11 | CRv4_Au5.s12.g3245.t1 [CRv4_Au5_DOT_s12_DOT_g3245_DOT_t1] | -
Pantoate:beta-alanine ligase (AMP-forming) | beta-Alanine + ATP + (R)-Pantoate -> AMP + 3 H+ + (R)-Pantothenate + Diphosphate | mitochondria | 6.3.2.1 | CRv4_Au5.s2.g8605.t2 [CRv4_Au5_DOT_s2_DOT_g8605_DOT_t2] | -
Pantoate:NADP+ 2-oxidoreductase, nucleus | NADP+ + (R)-Pantoate <-> 2-Dehydropantoate + H+ + NADPH | nucleus | 1.1.1.169 | CRv4_Au5.s3.g10421.t1 [CRv4_Au5_DOT_s3_DOT_g10421_DOT_t1] | -
pyruvate:pyruvate acetaldehydetransferase (decarboxylating), chloroplast | H+ + 2 Pyruvate -> (S)-2-Acetolactate + CO2 | chloroplast | 2.2.1.6 | CRv4_Au5.s23.g9893.t1 [CRv4_Au5_DOT_s23_DOT_g9893_DOT_t1] and CRv4_Au5.s29.g10106.t1 [CRv4_Au5_DOT_s29_DOT_g10106_DOT_t1] | -
2,3-Dihydroxy-3-methylbutanoate:NADP+ oxidoreductase (isomerizing), chloroplast | (S)-2-Acetolactate + H+ + NADPH -> (R)-2,3-Dihydroxy-3-methylbutanoate + NADP+ | chloroplast | 1.1.1.383, 1.1.1.86 | CRv4_Au5.s10.g343.t1 [CRv4_Au5_DOT_s10_DOT_g343_DOT_t1] | -

Genes: CRv4_Au5.s2.g8605.t2, CRv4_Au5.s12.g3245.t1, CRv4_Au5.s1.g1339.t1, CRv4_Au5.s13.g4608.t1, CRv4_Au5.s13.g4514.t1, CRv4_Au5.s13.g4889.t1, CRv4_Au5.s10.g343.t1, CRv4_Au5.s3.g10421.t1, CRv4_Au5.s23.g9893.t1, CRv4_Au5.s29.g10106.t1